# Cardiolipin Biosynthesis CL(i-12:0/a-15:0/a-17:0/i-19:0)[rac] (SMP0415389)

Organism: Mus musculus
Category: Metabolite Pathway / Metabolic

## Summary
Cardiolipin (CL) is an important component of the inner mitochondrial membrane where it constitutes about 20% of the total lipid composition. It is essential for the optimal function of numerous enzymes that are involved in mitochondrial energy metabolism (Wikipedia). Cardiolipin biosynthesis occurs mainly in the mitochondria, but there also exists an alternative synthesis route for CDP-diacylglycerol that takes place in the endoplasmic reticulum. This second route may supplement this pathway. All membrane-localized enzymes are coloured dark green in the image. First, dihydroxyacetone phosphate (or glycerone phosphate) from glycolysis is used by the cytosolic enzyme glycerol-3-phosphate dehydrogenase [NAD(+)] to synthesize sn-glycerol 3-phosphate. Second, the mitochondrial outer membrane enzyme glycerol-3-phosphate acyltransferase esterifies an acyl-group to the sn-1 position of sn-glycerol 3-phosphate to form 1-acyl-sn-glycerol 3-phosphate (lysophosphatidic acid or LPA). Third, the enzyme 1-acyl-sn-glycerol-3-phosphate acyltransferase converts LPA into phosphatidic acid (PA or 1,2-diacyl-sn-glycerol 3-phosphate) by esterifying an acyl-group to the sn-2 position of the glycerol backbone. PA is then transferred to the inner mitochondrial membrane to continue cardiolipin synthesis. Fourth, magnesium-dependent phosphatidate cytidylyltransferase catalyzes the conversion of PA into CDP-diacylglycerol. Fifth, CDP-diacylglycerol--glycerol-3-phosphate 3-phosphatidyltransferase synthesizes phosphatidylglycerophosphate (PGP). Sixth, phosphatidylglycerophosphatase and protein-tyrosine phosphatase dephosphorylates PGP to form phosphatidylglycerol (PG). Last, cardiolipin synthase catalyzes the synthesis of cardiolipin by transferring a phosphatidyl group from a second CDP-diacylglycerol to PG. It requires a divalent metal cation cofactor.

## References
PMID 3027100, PMID 3755721, PMID 3015943, PMID 1721057, PMID 16682971, PMID 16141072